One subsystem of 1095685.4 (emmamglass/PATHGENN), a genome-scale metabolic model of Neisseria meningitidis M7124: 3 reactions and 2 genes.
The model file names no subsystems; reactions are grouped by the subsystem or pathway that their identifiers have in BiGG, VMH, KEGG or MetaCyc, so a group may be only a fragment of its pathway.
Gene identifiers with a prefix, such as nmd:NMBG2136_1834, appear to be sequence matches in KEGG and can belong to other species.

reaction | equation | compartment | EC | gene rule | PMID
phenylacrylic acid decarboxylase | 4-Coumarate + H+ -> 4-Vinylphenol + CO2 | cytosol | 4.1.1.- | nmd:NMBG2136_1834 | -
rxn02415 | Caffeate + H+ -> 3,4-Dihydroxystyrene + CO2 | cytosol | 4.1.1.- | nmd:NMBG2136_1834 | -
S-Adenosyl-L-Methionine:Caffeoyl-Coa 3-O-Methyltransferase | 5-Hydroxyferuloyl-CoA + S-Adenosyl-L-methionine <-> Sinapoyl-CoA + S-Adenosyl-homocysteine + H+ | cytosol | 2.1.1.104 | npu:Npun_R3683 | -

Genes: nmd:NMBG2136_1834, npu:Npun_R3683

Subsystem: Phenylpropanoid biosynthesis